Metabolite Repair in an organism or community that the file does not name
Subsystem of bin_101 (hariszaf/microbetag), a genome-scale metabolic model of an organism or community that the file does not name. It holds 6 reactions and 1 gene.
The model file names no subsystems; reactions are grouped by the subsystem or pathway that their identifiers have in BiGG, VMH, KEGG or MetaCyc, so a group may be only a fragment of its pathway.

1. NADH hydratase (NADHHR)
   H2O + Nicotinamide adenine dinucleotide - reduced => (R)-NADHX  (cytosol)
   Genes: none (spontaneous)

2. NADHX epimerase (NADHXE)
   Adenosine 5'-(3-{5-[(2S)-5-carbamoyl-2-hydroxy-3,4-dihydropyridin-1-yl]-5-deoxy-?-D-ribofuranosyl} dihydrogen diphosphate) <=> (R)-NADHX  (cytosol)
   Genes: bin_101_peg_1667

3. NADHX dehydratase (NADHXD)
   ADP + Adenosine 5'-(3-{5-[(2S)-5-carbamoyl-2-hydroxy-3,4-dihydropyridin-1-yl]-5-deoxy-?-D-ribofuranosyl} dihydrogen diphosphate) => AMP + H+ + Nicotinamide adenine dinucleotide - reduced + Phosphate  (cytosol)
   Genes: bin_101_peg_1667

4. NADPH hydratase (NADPHHR)
   H2O + Nicotinamide adenine dinucleotide phosphate - reduced => (R)-NADPHX  (cytosol)
   Genes: none (spontaneous)

5. NADPHX epimerase (NADPHXE)
   (R)-NADPHX <=> (S)-NADPHX  (cytosol)
   Genes: bin_101_peg_1667

6. NADPHX dehydratase (NADPHXD)
   ADP + (S)-NADPHX => AMP + H+ + Nicotinamide adenine dinucleotide phosphate - reduced + Phosphate  (cytosol)
   Genes: bin_101_peg_1667